Selenoamino acid metabolism in an organism or community that the file does not name
Subsystem of H. lacustris strain nies (asaldivar93/haematococcus_lacustris), a genome-scale metabolic model of an organism or community that the file does not name. It holds 13 reactions and 8 genes.
The model file names no subsystems; reactions are grouped by the subsystem or pathway that their identifiers have in BiGG, VMH, KEGG or MetaCyc, so a group may be only a fragment of its pathway.

1. Selenite:ferredoxin oxidoreductase, mitochondria, EC 1.8.7.1
   6 Reduced ferredoxin + 6 H+ + Selenite => 6 Oxidized ferredoxin + 3 H2O + Selenide  (mitochondrion)
   Genes: KAJ9532327.1

2. selenide, water dikinase, EC 2.7.9.3
   ATP + H2O + Selenide => Selenophosphate + AMP + 2 H+ + Phosphate  (mitochondrion)
   Genes: KAJ9510972.1

3. Selenocysteine synthase, EC 2.9.1.1
   L-Seryl-tRNA(Sec) + Selenophosphate => L-Selenocysteinyl-tRNA(Sec) + Phosphate  (mitochondrion)
   Genes: KAJ9509503.1

4. O-Phosphorylhomoserine succinate-lyase (adding cysteine), chloroplast, EC 2.5.1
   O-Phospho-L-homoserine + H+ + Selenocysteine => Selenocystathionine + Phosphate  (chloroplast)
   Genes: KAJ9519956.1

5. Selenocystathionine L-homocysteine-lyase (deaminating), chloroplast, EC 4.4.1.8
   H2O + Selenocystathionine => Selenohomocysteine + H+ + Ammonium + Pyruvate  (chloroplast)
   Genes: KAJ9519956.1

6. Selenite:ferredoxin oxidoreductase, cytosol, EC 1.8.7.1
   6 Reduced ferredoxin + 6 H+ + Selenite => Selenide + 6 Oxidized ferredoxin + 3 H2O  (cytoplasm)
   Genes: KAJ9532327.1

7. O3-Acetyl-L-serine acetate-lyase (adding hydrogen sulfide), cytosol, EC 2.5.1.47
   O-Acetyl-L-serine + Selenide <=> Acetate + 2 H+ + Selenocysteine  (cytoplasm)
   Genes: KAJ9530353.1

8. Selenocysteine reductase
   H+ + Pyridoxine phosphate + Selenocysteine => L-Alanine + Pyridoxal phosphate + Selenide  (cytoplasm)
   Genes: KAJ9529245.1

9. Selenocystathionine L-homocysteine-lyase (deaminating), cytosol, EC 4.4.1.8
   H2O + Selenocystathionine => Selenohomocysteine + H+ + Ammonium + Pyruvate  (cytoplasm)
   Genes: KAJ9520097.1

10. Se-Adenosylselenohomocysteine hydrolase, EC 3.3.1.1
   Se-Adenosylselenohomocysteine + H2O <=> Adenosine + H+ + Selenohomocysteine  (cytoplasm)
   Genes: KAJ9526643.1

11. O-Acetylhomoserine succinate-lyase (adding cysteine), chloroplast, EC 2.5.1.48
   O-Acetyl-L-homoserine + Selenocysteine => Acetate + Selenocystathionine  (chloroplast)
   Genes: KAJ9519956.1

12. selenocysteine---tRNA ligase, EC 6.1.1.11
   tRNA(Sec) + ATP + L-Serine => AMP + H+ + Diphosphate + L-Seryl-tRNA(Sec)  (mitochondrion)
   Genes: KAJ9509503.1

13. O-Succinyl-L-homoserine succinate-lyase (adding cysteine), chloroplast, EC 2.5.1.48
   Selenocysteine + O-Succinyl-L-homoserine => Selenocystathionine + Succinate  (chloroplast)
   Genes: KAJ9519956.1

Genes: KAJ9532327.1, KAJ9510972.1, KAJ9519956.1, KAJ9520097.1, KAJ9509503.1, KAJ9526643.1, KAJ9530353.1, KAJ9529245.1